MJR8396C (wtscott31/megasphaera-mjr8396c-gem): bile acid 7alpha-dehydroxylation
Organism: an organism or community that the file does not name
4 reactions and 3 genes.

- NAD + 3-dehydrocholoyl-CoA => H+ + NADH + 3-dehydro-delta4-choloyl-CoA in the cytosol. BAI3OXO-OXRED-RXN (EC 1.3.1.115), encoded by KQ958146_1_10 or KQ958210_1_21.
- NAD + 3-dehydrochenodeoxycholoyl-CoA <=> H+ + NADH + 7alpha-hydroxy-3-oxochol-4-en-24-oyl-CoA in the cytosol. 3-oxocholoyl-CoA 4-desaturase (EC 1.3.1.115), encoded by KQ958146_1_10 or KQ958210_1_21.
- H+ + NADH + 12-alpha-hydroxy-3 oxochol-4-enoate => NAD + (5beta,12alpha)-12-hydroxy-3-oxocholan-24-oate in the cytosol. rxn43871_c0 (EC 1.3.1.114), encoded by KQ958179_1_71.
- H+ + NADH + 3-oxochol-4-en-24-oate-c0 => NAD + 3-Oxo-5beta-cholanate in the cytosol. 3-dehydro-bile acid Δ4,6-reductase (EC 1.3.1.114), encoded by KQ958179_1_71.